blankName (saracardoso/Metabolic_Models): Omega-3 fatty acid metabolism
Organism: Homo sapiens
75 reactions and 53 genes.

- H+ + linolenoyl-CoA + NADPH + O2 -> (6Z,9Z,12Z,15Z)-octadecatetraenoyl-CoA + 2 H2O + NADP+ in the cytosol. MAR02472 (EC 1.14.19.-), encoded by FADS2 or FADS1 or FADS3. Closed in the default model.
- (6Z,9Z,12Z,15Z)-octadecatetraenoyl-CoA + H+ + malonyl-CoA -> 3-keto-eicosa-8,11,14,17-all-cis-tetraenoyl-CoA + CO2 + CoA in the cytosol. MAR02475 (EC 2.3.1.199), encoded by ELOVL5 or ELOVL1 or ELOVL4 or ELOVL3 or ELOVL7 or ELOVL6 or ELOVL2. PMID 10970790, 10970790.
- 3-keto-eicosa-8,11,14,17-all-cis-tetraenoyl-CoA + H+ + NADPH -> 3(S)-hydroxy-all-cis-8,11,14,17-eicosatetraenoyl-CoA + NADP+ in the cytosol. MAR02478 (EC 1.1.1.330), encoded by HSD17B12. PMID 10970790, 10970790.
- 3(S)-hydroxy-all-cis-8,11,14,17-eicosatetraenoyl-CoA -> eicosa-(2E,8Z,11Z,14Z,17Z)-pentaenoyl-CoA + H2O in the cytosol. MAR02480 (EC 4.2.1.134), encoded by HACD3 or HIGD2A or HACD1 or HACD4 or HACD2. PMID 10970790, 10970790.
- eicosa-(2E,8Z,11Z,14Z,17Z)-pentaenoyl-CoA + H+ + NADPH -> (8Z,11Z,14Z,17Z)-eicosatetraenoyl-CoA + NADP+ in the cytosol. MAR02482 (EC 1.3.1.93), encoded by TECR or TECRL. PMID 10970790, 10970790.
- (8Z,11Z,14Z,17Z)-eicosatetraenoyl-CoA + H+ + NADPH + O2 -> (5Z,8Z,11Z,14Z,17Z)-eicosapentaenoyl-CoA + 2 H2O + NADP+ in the cytosol. MAR02484 (EC 1.14.19.-), encoded by FADS2 or FADS1 or FADS3. Closed in the default model.
- (5Z,8Z,11Z,14Z,17Z)-eicosapentaenoyl-CoA + H+ + malonyl-CoA -> 3-oxo-docosa-7,10,13,16,19-all-cis-pentaenoyl-CoA + CO2 + CoA in the cytosol. MAR02486 (EC 2.3.1.199), encoded by ELOVL5 or ELOVL1 or ELOVL4 or ELOVL3 or ELOVL7 or ELOVL6 or ELOVL2. PMID 10970790, 10970790.
- 3-oxo-docosa-7,10,13,16,19-all-cis-pentaenoyl-CoA + H+ + NADPH -> 3(S)-hydroxy-docosa-7,10,13,16,19-all-cis-pentaenoyl-CoA + NADP+ in the cytosol. MAR02489 (EC 1.1.1.330), encoded by HSD17B12. PMID 10970790, 10970790.
- 3(S)-hydroxy-docosa-7,10,13,16,19-all-cis-pentaenoyl-CoA -> 2-trans-7,10,13,16,19-all-cis-docosahexaenoyl-CoA + H2O in the cytosol. MAR02491 (EC 4.2.1.134), encoded by HACD3 or HIGD2A or HACD1 or HACD4 or HACD2. PMID 10970790, 10970790.
- 2-trans-7,10,13,16,19-all-cis-docosahexaenoyl-CoA + H+ + NADPH -> (7Z,10Z,13Z,16Z,19Z)-docosapentaenoyl-CoA + NADP+ in the cytosol. MAR02493 (EC 1.3.1.93), encoded by TECR or TECRL. PMID 10970790, 10970790.
- (7Z,10Z,13Z,16Z,19Z)-docosapentaenoyl-CoA + H+ + NADPH + O2 -> (4Z,7Z,10Z,13Z,16Z,19Z)-docosahexaenoyl-CoA + 2 H2O + NADP+ in the cytosol. MAR02495, no gene assigned. Closed in the default model.
- (7Z,10Z,13Z,16Z,19Z)-docosapentaenoyl-CoA + H+ + malonyl-CoA -> 3-oxo-tetracosa-9,12,15,18,21-all-cis-pentaenoyl-CoA + CO2 + CoA in the cytosol. MAR02497 (EC 2.3.1.199), encoded by ELOVL5 or ELOVL1 or ELOVL4 or ELOVL3 or ELOVL7 or ELOVL6 or ELOVL2. PMID 10970790, 10970790.
- 3-oxo-tetracosa-9,12,15,18,21-all-cis-pentaenoyl-CoA + H+ + NADPH -> 3(S)-hydroxy-tetracosa-9,12,15,18,21-all-cis-pentaenoyl-CoA + NADP+ in the cytosol. MAR02499 (EC 1.1.1.330), encoded by HSD17B12. PMID 10970790, 10970790.
- 3(S)-hydroxy-tetracosa-9,12,15,18,21-all-cis-pentaenoyl-CoA -> 2-trans-9,12,15,18,21-all-cis-tetracosahexaenoyl-CoA + H2O in the cytosol. MAR02501 (EC 4.2.1.134), encoded by HACD3 or HIGD2A or HACD1 or HACD4 or HACD2. PMID 10970790, 10970790.
- 2-trans-9,12,15,18,21-all-cis-tetracosahexaenoyl-CoA + H+ + NADPH -> (9Z,12Z,15Z,18Z,21Z)-tetracosapentaenoyl-CoA + NADP+ in the cytosol. MAR02503 (EC 1.3.1.93), encoded by TECR or TECRL. PMID 10970790, 10970790.
- (9Z,12Z,15Z,18Z,21Z)-tetracosapentaenoyl-CoA + H+ + NADH + O2 -> (6Z,9Z,12Z,15Z,18Z,21Z)-tetracosahexaenoyl-CoA + 2 H2O + NAD+ in the cytosol. MAR02505 (EC 1.14.19.3), encoded by FADS2 or FADS1 or FADS3. Closed in the default model.
- (8Z,11Z,14Z,17Z)-eicosatetraenoyl-CoA + H+ + malonyl-CoA -> 3-oxo-docosa-10,13,16,19-all-cis-tetraenoyl-CoA + CO2 + CoA in the cytosol. MAR02515 (EC 2.3.1.199), encoded by ELOVL5 or ELOVL1 or ELOVL4 or ELOVL3 or ELOVL7 or ELOVL6 or ELOVL2. PMID 10970790, 10970790.
- 3-oxo-docosa-10,13,16,19-all-cis-tetraenoyl-CoA + H+ + NADPH -> 3(S)-hydroxy-docosa-10,13,16,19-all-cis-tetraenoyl-CoA + NADP+ in the cytosol. MAR02516 (EC 1.1.1.330), encoded by HSD17B12. PMID 10970790, 10970790.
- 3(S)-hydroxy-docosa-10,13,16,19-all-cis-tetraenoyl-CoA -> H2O + trans,cis,cis,cis,cis-2,10,13,16,19-docosapentaenoyl-CoA in the cytosol. MAR02518 (EC 4.2.1.134), encoded by HACD3 or HIGD2A or HACD1 or HACD4 or HACD2. PMID 10970790, 10970790.
- H+ + NADPH + trans,cis,cis,cis,cis-2,10,13,16,19-docosapentaenoyl-CoA -> 10,13,16,19-docosatetraenoyl-CoA + NADP+ in the cytosol. MAR02520 (EC 1.3.1.93), encoded by TECR or TECRL. PMID 10970790, 10970790.
- 10,13,16,19-docosatetraenoyl-CoA + H+ + malonyl-CoA -> 3-oxo-tetracosa-12,15,18,21-all-cis-tetraenoyl-CoA + CO2 + CoA in the cytosol. MAR02522 (EC 2.3.1.199), encoded by ELOVL5 or ELOVL1 or ELOVL4 or ELOVL3 or ELOVL7 or ELOVL6 or ELOVL2. PMID 10970790, 10970790.
- 3-oxo-tetracosa-12,15,18,21-all-cis-tetraenoyl-CoA + H+ + NADPH -> 3(S)-hydroxy-tetracosa-12,15,18,21-all-cis-tetraenoyl-CoA + NADP+ in the cytosol. MAR02524 (EC 1.1.1.330), encoded by HSD17B12. PMID 10970790, 10970790.
- 3(S)-hydroxy-tetracosa-12,15,18,21-all-cis-tetraenoyl-CoA -> H2O + trans,cis,cis,cis,cis-2,12,15,18,21-tetracosapentaenoyl-CoA in the cytosol. MAR02526 (EC 4.2.1.134), encoded by HACD3 or HIGD2A or HACD1 or HACD4 or HACD2. PMID 10970790, 10970790.
- H+ + NADPH + trans,cis,cis,cis,cis-2,12,15,18,21-tetracosapentaenoyl-CoA -> 12,15,18,21-tetracosatetraenoyl-CoA + NADP+ in the cytosol. MAR02528 (EC 1.3.1.93), encoded by TECR or TECRL. PMID 10970790, 10970790.
- (6Z,9Z,12Z,15Z,18Z,21Z)-tetracosahexaenoyl-CoA + O2 -> delta2-THA-CoA + H2O2 in the peroxisome. MAR02510 (EC 1.3.3.6), encoded by ACOX3 or ACOX1. PMID 11734209, 11734209.
- delta2-THA-CoA + H2O -> 3-hydroxy-THA-CoA in the peroxisome. MAR02511 (EC 4.2.1.17), encoded by HADHA and EHHADH and ECI1 and ECI2. PMID 11734209, 11734209.
- 3-hydroxy-THA-CoA + NAD+ -> 3-keto-THA-CoA + H+ + NADH in the peroxisome. MAR02512 (EC 1.1.1.35, 1.1.1.211), encoded by ACAA1 and EHHADH and HSD17B4. PMID 11734209, 11734209.
- 3-keto-THA-CoA + CoA -> (4Z,7Z,10Z,13Z,16Z,19Z)-docosahexaenoyl-CoA + acetyl-CoA in the peroxisome. MAR02513 (EC 2.3.1.16), encoded by ACAA1 and MYO5B. PMID 11734209, 11734209.
- H+ + linolenoyl-CoA + malonyl-CoA -> 3-oxoeicosa-cis,cis,cis-11,14,17-trienoyl-CoA + CO2 + CoA in the cytosol. MAR02530 (EC 2.3.1.199), encoded by ELOVL5 or ELOVL1 or ELOVL4 or ELOVL3 or ELOVL7 or ELOVL6 or ELOVL2. PMID 10970790, 10970790.
- 3-oxoeicosa-cis,cis,cis-11,14,17-trienoyl-CoA + H+ + NADPH -> (3S)-hydroxy-eicosa-cis,cis,cis-11,14,17-trienoyl-CoA + NADP+ in the cytosol. MAR02533 (EC 1.1.1.330), encoded by HSD17B12. PMID 10970790, 10970790.
- (3S)-hydroxy-eicosa-cis,cis,cis-11,14,17-trienoyl-CoA -> H2O + trans,cis,cis,cis-2,11,14,17-eicosatetraenoyl-CoA in the cytosol. MAR02535 (EC 4.2.1.134), encoded by HACD3 or HIGD2A or HACD1 or HACD4 or HACD2. PMID 10970790, 10970790.
- H+ + NADPH + trans,cis,cis,cis-2,11,14,17-eicosatetraenoyl-CoA -> (11Z,14Z,17Z)-eicosatrienoyl-CoA + NADP+ in the cytosol. MAR02537 (EC 1.3.1.93), encoded by TECR or TECRL. PMID 10970790, 10970790.
- (11Z,14Z,17Z)-eicosatrienoyl-CoA + H+ + malonyl-CoA -> 3-oxo-docosa-13,16,19-all-cis-trienoyl-CoA + CO2 + CoA in the cytosol. MAR02540 (EC 2.3.1.199), encoded by ELOVL5 or ELOVL1 or ELOVL4 or ELOVL3 or ELOVL7 or ELOVL6 or ELOVL2. PMID 10970790, 10970790.
- 3-oxo-docosa-13,16,19-all-cis-trienoyl-CoA + H+ + NADPH -> 3(S)-hydroxy-docosa-13,16,19-all-cis-trienoyl-CoA + NADP+ in the cytosol. MAR02541 (EC 1.1.1.330), encoded by HSD17B12. PMID 10970790, 10970790.
- 3(S)-hydroxy-docosa-13,16,19-all-cis-trienoyl-CoA -> H2O + trans,cis,cis,cis-2,13,16,19-docosatetraenoyl-CoA in the cytosol. MAR02542 (EC 4.2.1.134), encoded by HACD3 or HIGD2A or HACD1 or HACD4 or HACD2. PMID 10970790, 10970790.
- H+ + NADPH + trans,cis,cis,cis-2,13,16,19-docosatetraenoyl-CoA -> 13,16,19-docosatrienoyl-CoA + NADP+ in the cytosol. MAR02543 (EC 1.3.1.93), encoded by TECR or TECRL. PMID 10970790, 10970790.
- EPA + O2 -> 5(S)-HpEPE in the cytosol. MAR02544 (EC 1.13.11.34), encoded by ALOX5. PMID 10617998.
- 5(S)-HEPE + H2O <-> 5(S)-HpEPE + 2 H+ in the cytosol. MAR02545, no gene assigned. PMID 6330066.
- 5(S)-HpEPE <-> H2O + leukotriene A5 in the cytosol. MAR02549, no gene assigned. PMID 8847485.
- H2O + leukotriene A5 -> 5,12-dihydroxy-(6E)-LTB5 in the cytosol. MAR02550, no gene assigned. PMID 8847485.
- H2O + leukotriene A5 <-> leukotriene B5 in the cytosol. MAR02551 (EC 3.3.2.6), encoded by LTA4H. PMID 6330066, 6096400.
- H+ + leukotriene B5 + NADPH + O2 -> 20-hydroxy-LTB5 + H2O + NADP+ in the cytosol. MAR02553 (EC 1.14.13.30), encoded by CYP4F11 or CYP4F22 or CYP4F2 or CYP4F8 or CYP4F3. PMID 8847485.
- GSH + leukotriene A5 <-> leukotriene C5 in the cytosol. MAR02552 (EC 4.4.1.20), encoded by LTC4S. PMID 6096400, 6330066.
- H2O + leukotriene C5 <-> glutamate + leukotriene D5 in the cytosol. MAR02556 (EC 2.3.2.2), encoded by GGT5 or GGT1 or GGTLC2 or GGT7 or GGT2P or GGT6 or GGTLC3. PMID 6096400, 6330066.
- 5(S)-HEPE + NADP+ <-> 5-oxo-EPE + H+ + NADPH in the cytosol. MAR02546 (EC 1.1.1.184), encoded by DHRS4 or CBR1 or CBR3. PMID 8847485.
- 5(S)-HEPE + NADP+ <-> 5-oxo-EPE + H+ + NADPH in the peroxisome. MAR02548 (EC 1.1.1.184), encoded by DHRS4 or CBR1 or CBR3. PMID 8847485.
- H+ + leukotriene B5 + NADPH + O2 -> 20-hydroxy-LTB5 + H2O + NADP+ in the endoplasmic reticulum. MAR02555 (EC 1.14.13.30), encoded by CYP4F11 or CYP4F22 or CYP4F2 or CYP4F8 or CYP4F3. PMID 8847485.
- EPA + O2 -> 15(R)-HpEPE in the cytosol. MAR02557 (EC 1.14.99.1), encoded by PTGS2 or PTGS1. PMID 11034610.
- 15(R)-HpEPE -> 15(S)-HpEPE in the cytosol. MAR02558, no gene assigned. Closed in the default model.
- 15(R)-HEPE + H2O <-> 15(R)-HpEPE + 2 H+ in the cytosol. MAR02560, no gene assigned.
- 15(S)-HEPE + H2O -> 15(S)-HpEPE + 2 H+ in the cytosol. MAR02559, no gene assigned. PMID 11034610. Closed in the default model.
- 15(R)-HEPE + O2 -> 5(S),6(S)-epoxy-15(R)-HEPE + H2O in the cytosol. MAR02561 (EC 1.13.11.34), encoded by ALOX5.
- 5(S),6(S)-epoxy-15(R)-HEPE + H2O -> 15-epi-lipoxin B5 in the cytosol. MAR02562 (EC 3.3.2.9, 3.3.2.10), encoded by EPHX2 or EPHX1. PMID 11034610.
- 5(S),6(S)-epoxy-15(R)-HEPE + H2O -> 15-epi-lipoxin A5 in the cytosol. MAR02563 (EC 3.3.2.9, 3.3.2.10), encoded by EPHX2 or EPHX1. PMID 11034610.
- EPA + O2 -> 5(S)-HpEPE in the nucleus. MAR02565 (EC 1.13.11.34), encoded by ALOX5. PMID 10617998.
- EPA + O2 -> 15(R)-HpEPE in the nucleus. MAR02566 (EC 1.14.99.1), encoded by PTGS2 or PTGS1. PMID 11034610.
- 15(R)-HEPE + H2O <-> 15(R)-HpEPE + 2 H+ in the nucleus. MAR02567, no gene assigned.
- 15(R)-HEPE + O2 -> 5(S),6(S)-epoxy-15(R)-HEPE + H2O in the nucleus. MAR02568 (EC 1.13.11.34), encoded by ALOX5. PMID 11034610.
- EPA + O2 -> 15(R)-HpEPE in the endoplasmic reticulum. MAR02570 (EC 1.14.99.1), encoded by PTGS2 or PTGS1. PMID 11034610.
- 15(R)-HEPE + H2O <-> 15(R)-HpEPE + 2 H+ in the endoplasmic reticulum. MAR02571, no gene assigned.
- 15(R)-HEPE + O2 -> 5(S),6(S)-epoxy-15(R)-HEPE + H2O in the endoplasmic reticulum. MAR02572 (EC 1.13.11.34), encoded by ALOX5. PMID 11034610.
- 5(S),6(S)-epoxy-15(R)-HEPE + H2O -> 15-epi-lipoxin A5 in the endoplasmic reticulum. MAR02573 (EC 3.3.2.9, 3.3.2.10), encoded by EPHX2 or EPHX1. PMID 11034610.
- 5(S),6(S)-epoxy-15(R)-HEPE + H2O -> 15-epi-lipoxin B5 in the endoplasmic reticulum. MAR02574 (EC 3.3.2.9, 3.3.2.10), encoded by EPHX2 or EPHX1. PMID 11034610.
- EPA + O2 -> 15(R)-HpEPE in the peroxisome. MAR02576 (EC 1.14.99.1), encoded by PTGS2 or PTGS1. PMID 11034610.
- 15(R)-HEPE + H2O <-> 15(R)-HpEPE + 2 H+ in the peroxisome. MAR02577, no gene assigned.
- 15(R)-HEPE + O2 -> 5(S),6(S)-epoxy-15(R)-HEPE + H2O in the peroxisome. MAR02578 (EC 1.13.11.34), encoded by ALOX5.
- 5(S),6(S)-epoxy-15(R)-HEPE + H2O -> 15-epi-lipoxin A5 in the peroxisome. MAR02579 (EC 3.3.2.9, 3.3.2.10), encoded by EPHX2 or EPHX1. PMID 11034610.
- 5(S),6(S)-epoxy-15(R)-HEPE + H2O -> 15-epi-lipoxin B5 in the peroxisome. MAR02580 (EC 3.3.2.9, 3.3.2.10), encoded by EPHX2 or EPHX1. PMID 11034610.
- EPA + H+ + NADPH + 2 O2 -> H2O + NADP+ + PGH3 in the cytosol. MAR02581 (EC 1.14.99.1), encoded by PTGS2 or PTGS1 or TBCB. Closed in the default model.
- PGH3 -> prostaglandin E3 in the cytosol. MAR02583 (EC 5.3.99.3), encoded by PTGES3 or PTGES2 or PTGES. PMID 12234478. Closed in the default model.
- EPA + H+ + NADPH + 2 O2 -> H2O + NADP+ + PGH3 in the nucleus. MAR02582 (EC 1.14.99.1), encoded by PTGS2 or PTGS1 or TBCB. Closed in the default model.
- PGH3 -> prostaglandin E3 in the nucleus. MAR02584 (EC 5.3.99.3), encoded by PTGES3 or PTGES2 or PTGES. PMID 12234478. Closed in the default model.
- (18R)-HEPE + O2 -> 5,6-epoxy,(18R)-HEPE + H2O in the cytosol. MAR02586 (EC 1.13.11.34), encoded by ALOX5.
- 5,12,18R-TriHEPE <-> 5,6-epoxy,(18R)-HEPE + H2O in the cytosol. MAR02587, no gene assigned. PMID 11034610.
- (18R)-hydroxy-(5Z,8Z,11Z,14Z,16E)-eicosapentaenoic acid + O2 <-> 5,6-epoxy,(18R)-HEPE + H2O in the cytosol. MAR02588 (EC 1.13.11.34), encoded by ALOX5. PMID 11034610.

Genes: FADS2, FADS1, FADS3, ELOVL5, ELOVL1, ELOVL4, ELOVL3, ELOVL7, ELOVL6, ELOVL2, HSD17B12, HACD3, HIGD2A, HACD1, HACD4, HACD2, TECR, TECRL, ACOX3, ACOX1, HADHA, EHHADH, ECI1, ECI2, ACAA1, HSD17B4, MYO5B, ALOX5, DHRS4, CBR1, CBR3, LTA4H, LTC4S, CYP4F11, CYP4F22, CYP4F2, CYP4F8, CYP4F3, GGT5, GGT1, GGTLC2, GGT7, GGT2P, GGT6, GGTLC3, PTGS2, PTGS1, EPHX2, EPHX1, TBCB, PTGES3, PTGES2, PTGES